One subsystem of Bacteroides sp. 2_2_4 (cgj-tang/MAMBO_MCMC_run), a genome-scale metabolic model of Bacteroides sp.: 14 reactions and 17 genes.
The model file names no subsystems; reactions are grouped by the subsystem or pathway that their identifiers have in BiGG, VMH, KEGG or MetaCyc, so a group may be only a fragment of its pathway.

reaction | equation | compartment | EC | gene rule | PMID
histidinol-phosphatase | H2O + L-Histidinol phosphate → L-Histidinol + phosphate | cytosol | 3.1.3.15 | 469590.5.peg.1918 [g414] or 469590.5.peg.545 [g415] or 469590.5.peg.986 [g416] | -
histidinol dehydrogenase | H2O + L-Histidinol + 2 NAD+ → 3 H+ + L-histidine + 2 NADH | cytosol | 1.1.1.23 | 469590.5.peg.988 [g412] | -
histidase | L-histidine → Ammonium + Urocanate | cytosol | 4.3.1.3 | 0000000.0.peg.4069 [g410] or 0000000.0.peg.4345 [g411] | -
Urocanase | H2O + Urocanate → 4-Imidazolone-5-propanoate | cytosol | 2.7.4.14 | 0000000.0.peg.4349 [g791] | -
Imidazolonepropionase | 4-Imidazolone-5-propanoate + H2O → N-Formimidoyl-L-glutamate + H+ | cytosol | 3.5.2, 3.5.2.7 | 0000000.0.peg.4347 [g445] | -
L-histidinol:NAD+ oxidoreductase | L-Histidinol + NAD+ ⇌ H+ + L-Histidinal + NADH | cytosol | - | 0000000.0.peg.988 [g413] | -
L-histidinal:NAD+ oxidoreductase | H2O + L-Histidinal + NAD+ → 2 H+ + L-histidine + NADH | cytosol | - | 0000000.0.peg.988 [g413] | -
phosphoribosylpyrophosphate synthetase | ATP + alpha-D-Ribose 5-phosphate ⇌ AMP + H+ + 5-Phospho-alpha-D-ribose 1-diphosphate | cytosol | 2.7.6.1 | 0000000.0.peg.4604 [g671] | -
ATP phosphoribosyltransferase | ATP + 5-Phospho-alpha-D-ribose 1-diphosphate → Diphosphate + 1-(5-Phosphoribosyl)-ATP | cytosol | 2.4.2.17 | 469590.5.peg.989 [g154] | -
phosphoribosyl-ATP pyrophosphatase | H2O + 1-(5-Phosphoribosyl)-ATP → H+ + Diphosphate + 1-(5-Phosphoribosyl)-AMP | cytosol | 3.6.1.31 | 0000000.0.peg.4792 [g662] | -
phosphoribosyl-AMP cyclohydrolase | H2O + 1-(5-Phosphoribosyl)-AMP → 1-(5-Phosphoribosyl)-5-[(5-phosphoribosylamino)methylideneamino]imidazole-4-carboxamide | cytosol | 3.5.4.19 | 0000000.0.peg.4792 [g662] | -
1-(5-phosphoribosyl)-5-[(5-phosphoribosylamino)methylideneamino)imidazole-4-carboxamide isomerase | 1-(5-Phosphoribosyl)-5-[(5-phosphoribosylamino)methylideneamino]imidazole-4-carboxamide ⇌ 5-[(5-phospho-1-deoxyribulos-1-ylamino)methylideneamino]-1-(5-phosphoribosyl)imidazole-4-carboxamide | cytosol | 5.3.1.16 | 0000000.0.peg.4790 [g665] | -
Imidazole-glycerol-3-phosphate synthase | L-glutamine + 5-[(5-phospho-1-deoxyribulos-1-ylamino)methylideneamino]-1-(5-phosphoribosyl)imidazole-4-carboxamide → 5-Amino-1-(5-Phospho-D-ribosyl)imidazole-4-carboxamide + D-erythro-1-(Imidazol-4-yl)glycerol 3-phosphate + L-glutamate(1-) + H+ | cytosol | 2.4.2.- | 469590.5.peg.1780 [g380] or 469590.5.peg.1926 [g381] or 469590.5.peg.4789 [g432] or 469590.5.peg.5144 [g382] | -
imidazoleglycerol-phosphate dehydratase | D-erythro-1-(Imidazol-4-yl)glycerol 3-phosphate → H2O + 3-(Imidazol-4-yl)-2-oxopropyl phosphate | cytosol | 4.2.1.19 | 469590.5.peg.986 [g416] | -

Genes: 469590.5.peg.989, 0000000.0.peg.4069, 0000000.0.peg.4345, 469590.5.peg.988, 0000000.0.peg.988, 469590.5.peg.1918, 469590.5.peg.545, 469590.5.peg.986, 469590.5.peg.1780, 469590.5.peg.1926, 469590.5.peg.4789, 469590.5.peg.5144, 0000000.0.peg.4347, 0000000.0.peg.4792, 0000000.0.peg.4790, 0000000.0.peg.4604, 0000000.0.peg.4349

Subsystem: Histidine metabolism